AGORA2 Lachnospiraceae bacterium 6 1 63FAA: Alanine and aspartate metabolism
Organism: Lachnospiraceae bacterium 6 1 63FAA
8 reactions and 9 genes.
Reactions are grouped by the subsystem they have in other AGORA2 strains.

1. Alanine dehydrogenase (EC 1.4.1.1)
   L-alanine + H2O + NAD+ ⇌ H+ + NADH + Ammonium + Pyruvate  (cytoplasm)
   Genes: HMPREF0992_RS05420

2. Alanine Racemase, EC 5.1.1.1
   L-alanine ⇌ D-alanine  (cytoplasm)
   Genes: HMPREF0992_RS10685

3. D-alanine--D-alanine ligase (EC 6.3.2.4)
   2 D-alanine + ATP → ADP + D-Alanyl-D-alanine + H+ + phosphate  (cytoplasm)

4. Argininosuccinate Synthase, EC 6.3.4.5
   L-aspartate + ATP + L-citrulline → AMP + N(omega)-(L-Arginino)succinate + H+ + Diphosphate  (cytoplasm)
   Genes: HMPREF0992_RS12220

5. Argininosuccinate Lyase, EC 4.3.2.1
   N(omega)-(L-Arginino)succinate ⇌ L-arginine + Fumarate  (cytoplasm)
   Genes: HMPREF0992_RS01075

6. Asparagine Synthase (Glutamine-Hydrolysing), EC 6.3.5.4
   L-aspartate + ATP + L-glutamine + H2O → AMP + L-asparagine + L-glutamate + H+ + Diphosphate  (cytoplasm)
   Genes: HMPREF0992_RS02125 or HMPREF0992_RS04755

7. Aspartate Transaminase, EC 2.6.1.1
   2-Oxoglutarate + L-aspartate ⇌ L-glutamate + Oxaloacetate  (cytoplasm)
   Genes: HMPREF0992_RS11320 or HMPREF0992_RS11545

8. asparagine synthetase, EC 6.3.1.1
   L-aspartate + ATP + Ammonium → AMP + L-asparagine + H+ + Diphosphate  (cytoplasm)
   Genes: HMPREF0992_RS08585